Aminobenzoate degradation in Lactobacillus fermentum (strain NBRC 3956 / LMG 18251)
Subsystem of Path2Models BMID000000140872, a genome-scale metabolic model of Lactobacillus fermentum (strain NBRC 3956 / LMG 18251). It holds 3 reactions and 3 genes.
The model assigns no subsystems; reactions are grouped by the KEGG pathway of their KEGG reaction, so a group may be only a fragment of its pathway. Arrows are two-way because the pipeline did not curate directions.

- H2O + 4-nitrophenyl phosphate <=> H(+) + 4-nitrophenolate + phosphate in the intracellular. 4-Nitrophenyl phosphate phosphohydrolase (EC 3.1.3.1, 3.1.3.2, 3.1.3.41), encoded by LAF_0553.
- H2O + Benzoyl phosphate <=> 2 H(+) + benzoate + phosphate in the intracellular. Benzoyl phosphate phosphohydrolase (EC 3.6.1.7), encoded by LAF_1293.
- H2O + benzamide <=> NH4(+) + benzoate in the intracellular. Acylamide aminohydrolase (EC 3.5.1.13, 3.5.1.4, 3.5.5.1), encoded by LAF_1175.